C5-Branched dibasic acid metabolism - Sphingobium fuliginis ATCC 27551
KEGG pathway sufl00660
Organism: Sphingobium fuliginis ATCC 27551 (Prokaryotes > Bacteria > Alphaproteobacteria > Sphingobium)
Projected from a reference pathway through KEGG orthologs, so not all of it need apply to this organism.
Only part of this genome's gene assignments is listed here.
Class: Metabolism > Carbohydrate metabolism

## Isoleucine biosynthesis, pyruvate => 2-oxobutanoate (module M00535, partly present)
(1) Pyruvate => (R)-2-Methylmalate. Reaction R07399.
(2) (R)-2-Methylmalate <=> 2-Methylmaleate. (R)-2-Methylmalate <=> 2-Methylmaleate + H2O (R03896, EC 4.2.1.35). Catalysed by 3-isopropylmalate/(R)-2-methylmalate dehydratase large subunit: leuC (FIL70_12615), leuC (FIL70_20655); 3-isopropylmalate/(R)-2-methylmalate dehydratase small subunit: leuD (FIL70_12610), leuD (FIL70_20660).
(3) 2-Methylmaleate <=> D-erythro-3-Methylmalate. 2-Methylmaleate + H2O <=> D-erythro-3-Methylmalate (R03898, EC 4.2.1.35). Catalysed by 3-isopropylmalate/(R)-2-methylmalate dehydratase large subunit: leuC; 3-isopropylmalate/(R)-2-methylmalate dehydratase small subunit: leuD.
(4) D-erythro-3-Methylmalate <=> 2-Oxobutanoate. 2-Oxobutanoate + CO2 + NADH + H+ <=> D-erythro-3-Methylmalate + NAD+ (R00994, EC 1.1.1.85). Catalysed by 3-isopropylmalate dehydrogenase: leuB (FIL70_03375).

## Further reactions
- Pyruvate => (S)-2-Acetolactate. (S)-2-Acetolactate + CO2 <=> 2 Pyruvate (R00226, EC 2.2.1.6). Catalysed by acetolactate synthase I/III small subunit: ilvN (FIL70_05220).
- Itaconate <=> Itaconyl-CoA. ATP + Itaconate + CoA <=> ADP + Orthophosphate + Itaconyl-CoA (R02404, EC 6.2.1.5). Catalysed by succinyl-CoA synthetase alpha subunit: sucD (FIL70_01380); succinyl-CoA synthetase beta subunit: sucC (FIL70_10460).
- Itaconyl-CoA <=> Itaconate. Succinyl-CoA + Itaconate <=> Succinate + Itaconyl-CoA (R02407, EC 2.8.3.-). Catalysed by itaconate CoA-transferase: FIL70_18035.
